One subsystem of starting_model (opencobra/cobratoolbox), a genome-scale metabolic model of Homo sapiens: 12 reactions and 2 genes.

- Biocytin + H2O -> Biotin + L-lysinium(1+) in the nucleus. Biotinidase (biotin), nuclear (EC 3.5.1.12), encoded by BTD.
- H2O + Biocytin -> L-lysinium(1+) + Biotin in the extracellular space. Biotinidase (biotin), extracellular (EC 3.5.1.12), encoded by BTD.
- L-lysinium(1+) + Apocarboxlase (no lys residue) -> H2O + proton + Apocarboxylase (Lys residue) in the cytosol. Apocarboxylase formation, no gene assigned.
- Apocarboxylase (Lys residue) + Biotinyl-5'-AMP -> proton + AMP + Holocarboxylase (biotin covalent bound to Lys residue of apoC) in the cytosol. Holocarboxylase synthestase (biotin protein ligase), encoded by HLCS.
- H2O + Holocarboxylase (biotin covalent bound to Lys residue of apoC) -> Apocarboxlase (no lys residue) + Biocytin in the cytosol. APOC-LYS-BTNP, no gene assigned.
- H2O + Biocytin -> L-lysinium(1+) + Biotin in the cytosol. Biotinidase (biotin) (EC 3.5.1.12), encoded by BTD.
- ATP(4-) + proton + Biotin -> Diphosphate + Biotinyl-5'-AMP in the cytosol. Biotin acetyl CoA carboxylase ligase (EC 6.2.1.11, 6.3.4.10, 6.3.4.11), encoded by HLCS.
- L-lysinium(1+) + Apocarboxlase (no lys residue) -> proton + H2O + Apocarboxylase (Lys residue) in the mitochondrion. Apocarboxylase formation, mitochondrial, no gene assigned.
- Apocarboxylase (Lys residue) + Biotinyl-5'-AMP -> proton + AMP + Holocarboxylase (biotin covalent bound to Lys residue of apoC) in the mitochondrion. Holocarboxylase synthestase (biotin protein ligase), mitochondrial, encoded by HLCS.
- H2O + Holocarboxylase (biotin covalent bound to Lys residue of apoC) -> Apocarboxlase (no lys residue) + Biocytin in the mitochondrion. APOC-LYS-BTNPm, no gene assigned.
- H2O + Biocytin -> L-lysinium(1+) + Biotin in the mitochondrion. Biotinidase (biotin), mitochondrial (EC 3.5.1.12), encoded by BTD.
- proton + ATP(4-) + Biotin -> Diphosphate + Biotinyl-5'-AMP in the mitochondrion. Biotin-[acetyl-CoA-carboxylase] ligase, mitochondrial (EC 6.2.1.11, 6.3.4.10, 6.3.4.11), encoded by HLCS.

Subsystem: Biotin Metabolism